One subsystem of 1947196.0 (lanl/friendlyNets), a genome-scale metabolic model of Prevotella sp. UBA6836: 4 reactions and 1 gene.
The model file names no subsystems; reactions are grouped by the subsystem or pathway that their identifiers have in BiGG, VMH, KEGG or MetaCyc, so a group may be only a fragment of its pathway.

1. Biotin:CoA ligase (AMP-forming), EC 6.2.1.11, 6.3.4.10, 6.3.4.11
   BIOT + ATP → PPi + Biotinyl-5-AMP  (cytosol)
   Genes: MCX4292457.1

2. Biotinyl-5'-AMP:apo-[carboxylase] ligase (AMP-forming), EC 6.3.4.10, 6.3.4.11, 6.3.4.15
   Biotinyl-5-AMP + Apo-[carboxylase] ⇌ Holo-[carboxylase] + AMP + H+  (cytosol)
   Genes: MCX4292457.1

3. S-Adenosyl-L-methionine:8-amino-7-oxononanoate aminotransferase, EC 2.6.1.62
   8-Amino-7-oxononanoate + S-Adenosyl-L-methionine → 7-8-Diaminononanoate + S-Adenosyl-4-methylthio-2-oxobutanoate  (cytosol)

4. 7,8-Diaminononanoate:carbon-dioxide cyclo-ligase, EC 6.3.3.3
   ATP + CO2 + 7-8-Diaminononanoate → ADP + Phosphate + 3 H+ + Dethiobiotin  (cytosol)

Subsystem: Biotin metabolism